AGORA2 Escherichia coli CFT073: genome-scale metabolic model of Escherichia coli CFT073 (version 2.01)
AGORA2 reconstructs the metabolism of human-associated microbes: drafts from KBase/ModelSEED refined with the DEMETER pipeline (Heinken et al. 2023, PMID 36658342).

The model has 3560 reactions, 3100 metabolites and 1422 genes. Metabolites by compartment: cytosol 1992, extracellular space 554, periplasm 554.

Subsystems (reactions, genes):
- Transport, periplasmatic: 1144, 0
- Exchange/demand reaction: 574, 107
- Glycerophospholipid metabolism: 205, 80
- Drug metabolism: 182, 4
- Fatty acid synthesis: 125, 14
- Nucleotide interconversion: 86, 75
- Arginine and proline metabolism: 44, 72
- Cell wall biosynthesis: 40, 37
- Reactions with no subsystem: 39, 18
- Glycolysis/gluconeogenesis: 36, 72
- Pyruvate metabolism: 34, 88
- Xenobiotics metabolism: 33, 42
- Valine, leucine, and isoleucine metabolism: 32, 40
- Methionine and cysteine metabolism: 32, 44
- Pentose phosphate pathway: 31, 48
- Lipopolysaccharide biosynthesis: 31, 32
- Pentose and glucuronate interconversions: 30, 57
- Folate metabolism: 29, 32
- Fructose and mannose metabolism: 29, 61
- Ubiquinone and other terpenoid-quinone biosynthesis: 28, 17
- Citric acid cycle: 26, 46
- Starch and sucrose metabolism: 26, 28
- Flavonoid, isoflavonoid, and polyphenol metabolism: 23, 21
- Glycine, serine, alanine, and threonine metabolism: 23, 44
- Pyrimidine synthesis: 23, 19
- Fatty acid oxidation: 22, 25
- Lysine metabolism: 21, 27
- Glyoxylate and dicarboxylate metabolism: 20, 42
- Vitamin B12 metabolism: 20, 13
- Aminosugar metabolism: 20, 36
- NAD metabolism: 20, 31
- Terpenoid backbone biosynthesis: 20, 16
- Phenylalanine metabolism: 20, 27
- Biotin metabolism: 19, 12
- Tryptophan metabolism: 18, 29
- Peptide metabolism: 18, 10
- Purine catabolism: 17, 29
- Pyrimidine catabolism: 16, 22
- Propanoate metabolism: 16, 33
- Vitamin B2 metabolism: 16, 22
- Histidine metabolism: 16, 19
- Vitamin B6 metabolism: 15, 22
- Miscellaneous: 15, 29
- Thiamine metabolism: 15, 23
- Galactose metabolism: 15, 23
- Sulfur metabolism: 14, 22
- CoA synthesis: 13, 11
- Sphingolipid metabolism: 13, 8
- Glutathione metabolism: 12, 24
- Glutamate metabolism: 12, 21
- Purine synthesis: 12, 14
- Alanine and aspartate metabolism: 12, 18
- Butanoate metabolism: 11, 13
- Inositol phosphate metabolism: 10, 8
- Tyrosine metabolism: 9, 23
- Heme synthesis: 9, 11
- Ascorbate and aldarate metabolism: 8, 9
- Beta-alanine metabolism: 8, 19
- Urea cycle: 8, 18
- Nucleotide sugar metabolism: 7, 16
- N-glycan degradation: 7, 8
- Bile acid metabolism: 6, 2
- Others: 6, 8
- Methane metabolism: 5, 6
- Plant polysaccharide degradation: 5, 4
- Cholesterol metabolism: 5, 6
- O-glycan degradation: 5, 3
- Unassigned: 5, 8
- Aminobenzoate degradation: 4, 7
- Nucleotide salvage pathway: 4, 6
- Phenylpropanoid biosynthesis: 4, 2
- Squalene and cholesterol synthesis: 4, 7
- Primary amine metabolism: 4, 6
- Geraniol degradation: 4, 11
- Nitrogen metabolism: 4, 4
- Vitamin A metabolism: 4, 16
- Zeatin biosynthesis: 3, 4
- Fluorobenzoate degradation: 3, 1
- Benzoate degradation: 3, 2
- Steroid metabolism: 3, 5
- Tetrahydrobiopterin metabolism: 3, 2
- Fatty acid biosynthesis: 3, 2
- Taurine and hypotaurine metabolism: 3, 9
- ROS detoxification: 3, 8
- Toluene degradation: 2, 3
- Atrazine degradation: 2, 2
- Oxidative phosphorylation: 2, 3
- Biosynthesis of siderophore group nonribosomal peptides: 2, 4
- Diterpenoid biosynthesis: 2, 1
- tRNA Charging: 2, 3
- Bile acid synthesis: 2, 14
- Histone phosphorylation: 2, 6
- Limonene and pinene degradation: 2, 3
- Naphthalene degradation: 2, 5
- CoA catabolism: 2, 3
- Isoquinoline alkaloid biosynthesis: 2, 2
- Selenoamino acid metabolism: 2, 5
- Carbon fixation pathways in prokaryotes: 1, 5
- Glycine, serine and threonine metabolism: 1, 1
- Ether lipid metabolism: 1, 1
- Transport, extracellular: 1, 0
- Nicotine degradation: 1, 1
- Heparan sulfate degradation: 1, 1
- Glycosphingolipid metabolism: 1, 2
- Arachidonic acid metabolism: 1, 2
- D-Arginine and D-ornithine metabolism: 1, 2
- Cyanoamino acid metabolism: 1, 2
- Lipoate metabolism: 1, 2
- Carbon fixation in photosynthetic organisms: 1, 1